Pathway: Fatty acid biosynthesis - Geobacillus sp. WCH70
KEGG pathway gwc00061
Organism: Geobacillus sp. WCH70 (Prokaryotes > Bacteria > Bacilli > Geobacillus)
Genes are placed on KEGG's reference pathway by orthology. The organism may not use every step.
Class: Metabolism > Lipid metabolism

Fatty acid biosynthesis, elongation (module M00083, complete in this genome):
1) Acetyl-[acyl-carrier protein] + Malonyl-[acyl-carrier protein] => Acetoacetyl-[acp]. Acetyl-[acyl-carrier protein] + Malonyl-[acyl-carrier protein] <=> Acetoacetyl-[acp] + CO2 + Acyl-carrier protein (R04355, EC 2.3.1.179). Catalysed by 3-oxoacyl-[acyl-carrier-protein] synthase II: GWCH70_0750.
2) Acetoacetyl-[acp] <=> (3R)-3-Hydroxybutanoyl-[acyl-carrier protein]. (3R)-3-Hydroxybutanoyl-[acyl-carrier protein] + NADP+ <=> Acetoacetyl-[acp] + NADPH + H+ (R04533, EC 1.1.1.100). Catalysed by 3-oxoacyl-[acyl-carrier protein] reductase: GWCH70_0923, GWCH70_1081, GWCH70_1182, GWCH70_2699, GWCH70_1779.
3) (3R)-3-Hydroxybutanoyl-[acyl-carrier protein] <=> But-2-enoyl-[acyl-carrier protein]. (3R)-3-Hydroxybutanoyl-[acyl-carrier protein] <=> But-2-enoyl-[acyl-carrier protein] + H2O (R04428, EC 4.2.1.59). Catalysed by 3-hydroxyacyl-[acyl-carrier-protein] dehydratase: GWCH70_3278.
4) But-2-enoyl-[acyl-carrier protein] <=> Butyryl-[acp]. Butyryl-[acp] + NAD+ <=> But-2-enoyl-[acyl-carrier protein] + NADH + H+ (R04429, EC 1.3.1.9). Catalysed by enoyl-[acyl-carrier protein] reductase I: GWCH70_0780. Alternatively: Butyryl-[acp] + NADP+ <=> But-2-enoyl-[acyl-carrier protein] + NADPH + H+ (R04430, EC 1.3.1.10, 1.3.1.104). Catalysed by enoyl-[acyl-carrier protein] reductase I: GWCH70_0780; enoyl-[acyl-carrier protein] reductase III: GWCH70_0470.
5) Butyryl-[acp] + Malonyl-[acyl-carrier protein] => 3-Oxohexanoyl-[acp]. Butyryl-[acp] + Malonyl-[acyl-carrier protein] <=> 3-Oxohexanoyl-[acp] + CO2 + Acyl-carrier protein (R04952, EC 2.3.1.179). Catalysed by 3-oxoacyl-[acyl-carrier-protein] synthase II: GWCH70_0750.
6) 3-Oxohexanoyl-[acp] <=> (3R)-3-Hydroxyhexanoyl-[acyl-carrier protein]. (3R)-3-Hydroxyhexanoyl-[acyl-carrier protein] + NADP+ <=> 3-Oxohexanoyl-[acp] + NADPH + H+ (R04953, EC 1.1.1.100). Catalysed by 3-oxoacyl-[acyl-carrier protein] reductase: GWCH70_0923, GWCH70_1081, GWCH70_1182, GWCH70_2699, GWCH70_1779.
7) (3R)-3-Hydroxyhexanoyl-[acyl-carrier protein] <=> trans-Hex-2-enoyl-[acp]. (3R)-3-Hydroxyhexanoyl-[acyl-carrier protein] <=> trans-Hex-2-enoyl-[acp] + H2O (R04954, EC 4.2.1.59). Catalysed by 3-hydroxyacyl-[acyl-carrier-protein] dehydratase: GWCH70_3278.
8) trans-Hex-2-enoyl-[acp] <=> Hexanoyl-[acp]. Hexanoyl-[acp] + NAD+ <=> trans-Hex-2-enoyl-[acp] + NADH + H+ (R04955, EC 1.3.1.9). Catalysed by enoyl-[acyl-carrier protein] reductase I: GWCH70_0780. Alternatively: Hexanoyl-[acp] + NADP+ <=> trans-Hex-2-enoyl-[acp] + NADPH + H+ (R04956, EC 1.3.1.10, 1.3.1.104). Catalysed by enoyl-[acyl-carrier protein] reductase I: GWCH70_0780; enoyl-[acyl-carrier protein] reductase III: GWCH70_0470.
9) Hexanoyl-[acp] + Malonyl-[acyl-carrier protein] => 3-Oxooctanoyl-[acp]. Hexanoyl-[acp] + Malonyl-[acyl-carrier protein] <=> 3-Oxooctanoyl-[acp] + CO2 + Acyl-carrier protein (R04957, EC 2.3.1.179). Catalysed by 3-oxoacyl-[acyl-carrier-protein] synthase II: GWCH70_0750.
10) 3-Oxooctanoyl-[acp] <=> (3R)-3-Hydroxyoctanoyl-[acyl-carrier protein]. (3R)-3-Hydroxyoctanoyl-[acyl-carrier protein] + NADP+ <=> 3-Oxooctanoyl-[acp] + NADPH + H+ (R04536, EC 1.1.1.100). Catalysed by 3-oxoacyl-[acyl-carrier protein] reductase: GWCH70_0923, GWCH70_1081, GWCH70_1182, GWCH70_2699, GWCH70_1779.
11) (3R)-3-Hydroxyoctanoyl-[acyl-carrier protein] <=> trans-Oct-2-enoyl-[acp]. (3R)-3-Hydroxyoctanoyl-[acyl-carrier protein] <=> trans-Oct-2-enoyl-[acp] + H2O (R04537, EC 4.2.1.59). Catalysed by 3-hydroxyacyl-[acyl-carrier-protein] dehydratase: GWCH70_3278.
12) trans-Oct-2-enoyl-[acp] <=> Octanoyl-[acp]. Octanoyl-[acp] + NAD+ <=> trans-Oct-2-enoyl-[acp] + NADH + H+ (R04958, EC 1.3.1.9). Catalysed by enoyl-[acyl-carrier protein] reductase I: GWCH70_0780. Alternatively: Octanoyl-[acp] + NADP+ <=> trans-Oct-2-enoyl-[acp] + NADPH + H+ (R04959, EC 1.3.1.10, 1.3.1.104). Catalysed by enoyl-[acyl-carrier protein] reductase I: GWCH70_0780; enoyl-[acyl-carrier protein] reductase III: GWCH70_0470.
13) Octanoyl-[acp] + Malonyl-[acyl-carrier protein] => 3-Oxodecanoyl-[acp]. Octanoyl-[acp] + Malonyl-[acyl-carrier protein] <=> 3-Oxodecanoyl-[acp] + CO2 + Acyl-carrier protein (R04960, EC 2.3.1.179). Catalysed by 3-oxoacyl-[acyl-carrier-protein] synthase II: GWCH70_0750.
14) 3-Oxodecanoyl-[acp] <=> (3R)-3-Hydroxydecanoyl-[acyl-carrier protein]. (3R)-3-Hydroxydecanoyl-[acyl-carrier protein] + NADP+ <=> 3-Oxodecanoyl-[acp] + NADPH (R04534, EC 1.1.1.100). Catalysed by 3-oxoacyl-[acyl-carrier protein] reductase: GWCH70_0923, GWCH70_1081, GWCH70_1182, GWCH70_2699, GWCH70_1779.
15) (3R)-3-Hydroxydecanoyl-[acyl-carrier protein] <=> trans-Dec-2-enoyl-[acp]. (3R)-3-Hydroxydecanoyl-[acyl-carrier protein] <=> trans-Dec-2-enoyl-[acp] + H2O (R04535, EC 4.2.1.59). Catalysed by 3-hydroxyacyl-[acyl-carrier-protein] dehydratase: GWCH70_3278.
16) trans-Dec-2-enoyl-[acp] <=> Decanoyl-[acp]. Decanoyl-[acp] + NAD+ <=> trans-Dec-2-enoyl-[acp] + NADH + H+ (R04961, EC 1.3.1.9). Catalysed by enoyl-[acyl-carrier protein] reductase I: GWCH70_0780. Alternatively: Decanoyl-[acp] + NADP+ <=> trans-Dec-2-enoyl-[acp] + NADPH + H+ (R04962, EC 1.3.1.10, 1.3.1.104). Catalysed by enoyl-[acyl-carrier protein] reductase I: GWCH70_0780; enoyl-[acyl-carrier protein] reductase III: GWCH70_0470.
17) Decanoyl-[acp] + Malonyl-[acyl-carrier protein] => 3-Oxododecanoyl-[acp]. Decanoyl-[acp] + Malonyl-[acyl-carrier protein] <=> 3-Oxododecanoyl-[acp] + CO2 + Acyl-carrier protein (R04963, EC 2.3.1.179). Catalysed by 3-oxoacyl-[acyl-carrier-protein] synthase II: GWCH70_0750.
18) 3-Oxododecanoyl-[acp] <=> (3R)-3-Hydroxydodecanoyl-[acyl-carrier protein]. (3R)-3-Hydroxydodecanoyl-[acyl-carrier protein] + NADP+ <=> 3-Oxododecanoyl-[acp] + NADPH + H+ (R04964, EC 1.1.1.100). Catalysed by 3-oxoacyl-[acyl-carrier protein] reductase: GWCH70_0923, GWCH70_1081, GWCH70_1182, GWCH70_2699, GWCH70_1779.
19) (3R)-3-Hydroxydodecanoyl-[acyl-carrier protein] <=> trans-Dodec-2-enoyl-[acp]. (3R)-3-Hydroxydodecanoyl-[acyl-carrier protein] <=> trans-Dodec-2-enoyl-[acp] + H2O (R04965, EC 4.2.1.59). Catalysed by 3-hydroxyacyl-[acyl-carrier-protein] dehydratase: GWCH70_3278.
20) trans-Dodec-2-enoyl-[acp] <=> Dodecanoyl-[acyl-carrier protein]. Dodecanoyl-[acyl-carrier protein] + NAD+ <=> trans-Dodec-2-enoyl-[acp] + NADH + H+ (R04724, EC 1.3.1.9). Catalysed by enoyl-[acyl-carrier protein] reductase I: GWCH70_0780. Alternatively: Dodecanoyl-[acyl-carrier protein] + NADP+ <=> trans-Dodec-2-enoyl-[acp] + NADPH + H+ (R04725, EC 1.3.1.10, 1.3.1.104). Catalysed by enoyl-[acyl-carrier protein] reductase I: GWCH70_0780; enoyl-[acyl-carrier protein] reductase III: GWCH70_0470.
21) Dodecanoyl-[acyl-carrier protein] + Malonyl-[acyl-carrier protein] => 3-Oxotetradecanoyl-[acp]. Dodecanoyl-[acyl-carrier protein] + Malonyl-[acyl-carrier protein] <=> 3-Oxotetradecanoyl-[acp] + CO2 + Acyl-carrier protein (R04726, EC 2.3.1.179). Catalysed by 3-oxoacyl-[acyl-carrier-protein] synthase II: GWCH70_0750.
22) 3-Oxotetradecanoyl-[acp] <=> (3R)-3-Hydroxytetradecanoyl-[acyl-carrier protein]. (3R)-3-Hydroxytetradecanoyl-[acyl-carrier protein] + NADP+ <=> 3-Oxotetradecanoyl-[acp] + NADPH + H+ (R04566, EC 1.1.1.100). Catalysed by 3-oxoacyl-[acyl-carrier protein] reductase: GWCH70_0923, GWCH70_1081, GWCH70_1182, GWCH70_2699, GWCH70_1779.
23) (3R)-3-Hydroxytetradecanoyl-[acyl-carrier protein] <=> trans-Tetradec-2-enoyl-[acp]. (3R)-3-Hydroxytetradecanoyl-[acyl-carrier protein] <=> trans-Tetradec-2-enoyl-[acp] + H2O (R04568, EC 4.2.1.59). Catalysed by 3-hydroxyacyl-[acyl-carrier-protein] dehydratase: GWCH70_3278.
24) trans-Tetradec-2-enoyl-[acp] <=> Tetradecanoyl-[acp]. Tetradecanoyl-[acp] + NAD+ <=> trans-Tetradec-2-enoyl-[acp] + NADH + H+ (R04966, EC 1.3.1.9). Catalysed by enoyl-[acyl-carrier protein] reductase I: GWCH70_0780. Alternatively: Tetradecanoyl-[acp] + NADP+ <=> trans-Tetradec-2-enoyl-[acp] + NADPH + H+ (R04967, EC 1.3.1.10, 1.3.1.104). Catalysed by enoyl-[acyl-carrier protein] reductase I: GWCH70_0780; enoyl-[acyl-carrier protein] reductase III: GWCH70_0470.
25) Tetradecanoyl-[acp] + Malonyl-[acyl-carrier protein] => 3-Oxohexadecanoyl-[acp]. Tetradecanoyl-[acp] + Malonyl-[acyl-carrier protein] <=> 3-Oxohexadecanoyl-[acp] + CO2 + Acyl-carrier protein (R04968, EC 2.3.1.179). Catalysed by 3-oxoacyl-[acyl-carrier-protein] synthase II: GWCH70_0750.
26) 3-Oxohexadecanoyl-[acp] <=> (3R)-3-Hydroxypalmitoyl-[acyl-carrier protein]. (3R)-3-Hydroxypalmitoyl-[acyl-carrier protein] + NADP+ <=> 3-Oxohexadecanoyl-[acp] + NADPH + H+ (R04543, EC 1.1.1.100). Catalysed by 3-oxoacyl-[acyl-carrier protein] reductase: GWCH70_0923, GWCH70_1081, GWCH70_1182, GWCH70_2699, GWCH70_1779.
27) (3R)-3-Hydroxypalmitoyl-[acyl-carrier protein] <=> trans-Hexadec-2-enoyl-[acp]. (3R)-3-Hydroxypalmitoyl-[acyl-carrier protein] <=> trans-Hexadec-2-enoyl-[acp] + H2O (R04544, EC 4.2.1.59). Catalysed by 3-hydroxyacyl-[acyl-carrier-protein] dehydratase: GWCH70_3278.
28) trans-Hexadec-2-enoyl-[acp] <=> Hexadecanoyl-[acp]. Hexadecanoyl-[acp] + NAD+ <=> trans-Hexadec-2-enoyl-[acp] + NADH + H+ (R04969, EC 1.3.1.9). Catalysed by enoyl-[acyl-carrier protein] reductase I: GWCH70_0780. Alternatively: Hexadecanoyl-[acp] + NADP+ <=> trans-Hexadec-2-enoyl-[acp] + NADPH + H+ (R04970, EC 1.3.1.10, 1.3.1.104). Catalysed by enoyl-[acyl-carrier protein] reductase I: GWCH70_0780; enoyl-[acyl-carrier protein] reductase III: GWCH70_0470.

Fatty acid biosynthesis, initiation (module M00082, complete in this genome):
1) Acetyl-CoA <=> Malonyl-CoA. ATP + Acetyl-CoA + HCO3- <=> ADP + Orthophosphate + Malonyl-CoA (R00742, EC 6.4.1.2). Catalysed by acetyl-CoA carboxylase, biotin carboxylase subunit: GWCH70_2327, GWCH70_1840; acetyl-CoA carboxylase carboxyl transferase subunit alpha: GWCH70_2687; acetyl-CoA carboxylase carboxyl transferase subunit beta: GWCH70_2688; acetyl-CoA carboxylase biotin carboxyl carrier protein: GWCH70_2328, GWCH70_1839.
2) Malonyl-CoA => Malonyl-[acyl-carrier protein]. Malonyl-CoA + Acyl-carrier protein <=> CoA + Malonyl-[acyl-carrier protein] (R01626, EC 2.3.1.39). Catalysed by [acyl-carrier-protein] S-malonyltransferase: GWCH70_1080.
3) From the substrate of step 1: Acetyl-CoA => Acetyl-[acyl-carrier protein]. Reaction R01624. No gene is listed for this step.
4) Acetyl-[acyl-carrier protein] + Malonyl-[acyl-carrier protein] => Acetoacetyl-[acp]. Reaction R04355 (GWCH70_0750), as in step 1 of module M00083.
  Alternative to steps 3-4: Acetyl-CoA + Malonyl-[acyl-carrier protein] => Acetoacetyl-[acp]. Acetyl-CoA + Malonyl-[acyl-carrier protein] <=> Acetoacetyl-[acp] + CoA + CO2 (R10707, EC 2.3.1.180). Catalysed by 3-oxoacyl-[acyl-carrier-protein] synthase III: GWCH70_0749.

Further reactions:
  Hexadecanoic acid => Palmitoyl-CoA. ATP + Hexadecanoic acid + CoA <=> AMP + Palmitoyl-CoA + Diphosphate (R01280, EC 6.2.1.3). Catalysed by long-chain-fatty-acid---CoA ligase: GWCH70_0656, GWCH70_2629.
  Acyl-[acyl-carrier protein] + Malonyl-[acyl-carrier protein] => 3-Oxoacyl-[acyl-carrier protein]. Acyl-[acyl-carrier protein] + Malonyl-[acyl-carrier protein] <=> 3-Oxoacyl-[acyl-carrier protein] + CO2 + Acyl-carrier protein (R02768, EC 2.3.1.179). Catalysed by 3-oxoacyl-[acyl-carrier-protein] synthase II: GWCH70_0750.
  3-Oxoacyl-[acyl-carrier protein] <=> (3R)-3-Hydroxyacyl-[acyl-carrier protein]. (3R)-3-Hydroxyacyl-[acyl-carrier protein] + NADP+ <=> 3-Oxoacyl-[acyl-carrier protein] + NADPH + H+ (R02767, EC 1.1.1.100). Catalysed by 3-oxoacyl-[acyl-carrier protein] reductase: GWCH70_0923, GWCH70_1081, GWCH70_1182, GWCH70_2699, GWCH70_1779.
  (3R)-3-Hydroxyacyl-[acyl-carrier protein] <=> trans-2,3-Dehydroacyl-[acyl-carrier protein]. (3R)-3-Hydroxyacyl-[acyl-carrier protein] <=> trans-2,3-Dehydroacyl-[acyl-carrier protein] + H2O (R10208, EC 4.2.1.59). Catalysed by 3-hydroxyacyl-[acyl-carrier-protein] dehydratase: GWCH70_3278.
  trans-2,3-Dehydroacyl-[acyl-carrier protein] <=> Acyl-[acyl-carrier protein]. Acyl-[acyl-carrier protein] + NAD+ <=> trans-2,3-Dehydroacyl-[acyl-carrier protein] + NADH + H+ (R01403, EC 1.3.1.9). Catalysed by enoyl-[acyl-carrier protein] reductase I: GWCH70_0780.
  trans-2,3-Dehydroacyl-[acyl-carrier protein] <=> Acyl-[acyl-carrier protein]. Acyl-[acyl-carrier protein] + NADP+ <=> trans-2,3-Dehydroacyl-[acyl-carrier protein] + NADPH + H+ (R01404, EC 1.3.1.10, 1.3.1.104). Catalysed by enoyl-[acyl-carrier protein] reductase I: GWCH70_0780; enoyl-[acyl-carrier protein] reductase III: GWCH70_0470.
  Hexadecanoyl-[acp] + Malonyl-[acyl-carrier protein] => 3-Oxostearoyl-[acp]. Hexadecanoyl-[acp] + Malonyl-[acyl-carrier protein] <=> 3-Oxostearoyl-[acp] + Acyl-carrier protein + CO2 (R07762, EC 2.3.1.179). Catalysed by 3-oxoacyl-[acyl-carrier-protein] synthase II: GWCH70_0750.
  3-Oxostearoyl-[acp] <=> (3R)-3-Hydroxyoctadecanoyl-[acyl-carrier protein]. 3-Oxostearoyl-[acp] + NADPH + H+ <=> (3R)-3-Hydroxyoctadecanoyl-[acyl-carrier protein] + NADP+ (R07763, EC 1.1.1.100). Catalysed by 3-oxoacyl-[acyl-carrier protein] reductase: GWCH70_0923, GWCH70_1081, GWCH70_1182, GWCH70_2699, GWCH70_1779.
  (3R)-3-Hydroxyoctadecanoyl-[acyl-carrier protein] <=> (2E)-Octadecenoyl-[acp]. (3R)-3-Hydroxyoctadecanoyl-[acyl-carrier protein] <=> (2E)-Octadecenoyl-[acp] + H2O (R07764, EC 2.3.1.-, 4.2.1.-). Catalysed by 3-hydroxyacyl-[acyl-carrier-protein] dehydratase: GWCH70_3278.
  (2E)-Octadecenoyl-[acp] <=> Octadecanoyl-[acyl-carrier protein]. (2E)-Octadecenoyl-[acp] + NADH + H+ <=> Octadecanoyl-[acyl-carrier protein] + NAD+ (R07765, EC 1.3.1.9). Catalysed by enoyl-[acyl-carrier protein] reductase I: GWCH70_0780.
  Long-chain fatty acid => Long-chain acyl-CoA. ATP + Long-chain fatty acid + CoA <=> AMP + Diphosphate + Long-chain acyl-CoA (R00390, EC 6.2.1.3). Catalysed by long-chain-fatty-acid---CoA ligase: GWCH70_0656, GWCH70_2629.

Other genes on the map:
  GWCH70_1082: acyl carrier protein [K02078]

Modules complete in this genome:
  beta-Oxidation, acyl-CoA synthesis (M00086)
  Fatty acid biosynthesis, initiation (M00082)
  Fatty acid biosynthesis, elongation (M00083)
